Serinicoccus-marinus (paromita98/RECONSTRUCTION-OF-GENOME-SCALE-METABOLIC-MODEL): L-lysine biosynthesis IV
Organism: Serinicoccus marinus
3 reactions and 1 gene.

reaction | equation | compartment | EC | gene rule | PMID
Isocitrate:NAD+ oxidoreductase (decarboxylating) | NAD + Isocitrate => CO2 + NADH + 2-Oxoglutarate | cytosol | 1.1.1.286, 1.1.1.41 | - | -
N6-(L-1,3-Dicarboxypropyl)-L-lysine:NAD+ oxidoreductase (L-lysine-forming) | H2O + NAD + Saccharopine <=> H+ + NADH + 2-Oxoglutarate + L-Lysine | cytosol | 1.5.1.7 | NZ_CP043808_1_3215044_3215991 | -
L-2-Aminoadipate:2-oxoglutarate aminotransferase | 2-Oxoglutarate + L-2-Aminoadipate <=> L-Glutamate + 2-Oxoadipate | cytosol | 2.6.1.39 | - | -